# Cardiolipin Biosynthesis CL(18:0/20:4(5Z,8Z,11Z,14Z)/18:1(9Z)/20:2(11Z,14Z)) (SMP0335343)

Organism: Mus musculus
Category: Metabolite Pathway / Metabolic

## Summary
Cardiolipin (CL) is an important component of the inner mitochondrial membrane where it constitutes about 20% of the total lipid composition. It is essential for the optimal function of numerous enzymes that are involved in mitochondrial energy metabolism (Wikipedia). Cardiolipin biosynthesis occurs mainly in the mitochondria, but there also exists an alternative synthesis route for CDP-diacylglycerol that takes place in the endoplasmic reticulum. This second route may supplement this pathway. All membrane-localized enzymes are coloured dark green in the image. First, dihydroxyacetone phosphate (or glycerone phosphate) from glycolysis is used by the cytosolic enzyme glycerol-3-phosphate dehydrogenase [NAD(+)] to synthesize sn-glycerol 3-phosphate. Second, the mitochondrial outer membrane enzyme glycerol-3-phosphate acyltransferase esterifies an acyl-group to the sn-1 position of sn-glycerol 3-phosphate to form 1-acyl-sn-glycerol 3-phosphate (lysophosphatidic acid or LPA). Third, the enzyme 1-acyl-sn-glycerol-3-phosphate acyltransferase converts LPA into phosphatidic acid (PA or 1,2-diacyl-sn-glycerol 3-phosphate) by esterifying an acyl-group to the sn-2 position of the glycerol backbone. PA is then transferred to the inner mitochondrial membrane to continue cardiolipin synthesis. Fourth, magnesium-dependent phosphatidate cytidylyltransferase catalyzes the conversion of PA into CDP-diacylglycerol. Fifth, CDP-diacylglycerol--glycerol-3-phosphate 3-phosphatidyltransferase synthesizes phosphatidylglycerophosphate (PGP). Sixth, phosphatidylglycerophosphatase and protein-tyrosine phosphatase dephosphorylates PGP to form phosphatidylglycerol (PG). Last, cardiolipin synthase catalyzes the synthesis of cardiolipin by transferring a phosphatidyl group from a second CDP-diacylglycerol to PG. It requires a divalent metal cation cofactor.

## References
PMID 3027100, PMID 3755721, PMID 3015943, PMID 1721057, PMID 16682971, PMID 16141072